AGORA2 Staphylococcus aureus M1170: Reactions with no subsystem
Organism: Staphylococcus aureus M1170
13 reactions and 19 genes.

1. ATP synthase (four protons for one ATP), EC 3.6.3.14
   ADP [cytosol] + 4 H+ [extracellular space] + phosphate [cytosol] -> ATP [cytosol] + H2O [cytosol] + 3 H+ [cytosol]
   Genes: U5Y_RS05125 and U5Y_RS05140 and U5Y_RS05145 and U5Y_RS05135 and unknown gene and U5Y_RS05130 and unknown genes

2. cytochrome oxidase bd (ubiquinol-8: 2 protons), EC 1.10.3.14
   2 H+ [cytosol] + 0.5 O2 [cytosol] + Ubiquinol-8 [cytosol] -> H2O [cytosol] + 2 H+ [extracellular space] + Ubiquinone-8 [cytosol]
   Genes: 1158472.3.1777.peg or 1158472.3.1778.peg

3. hydrogenase (ubiquinone-8: 2 protons), EC 1.12.99.6
   Hydrogen [cytosol] + 2 H+ [cytosol] + Ubiquinone-8 [cytosol] -> 2 H+ [extracellular space] + Ubiquinol-8 [cytosol]
   Genes: unknown genes and U5Y_RS12900 and unknown genes

4. NADH dehydrogenase (ubiquinone-8 ), EC 1.6.5.3
   H+ + NADH + Ubiquinone-8 -> NAD+ + Ubiquinol-8  (cytosol)
   Genes: (U5Y_RS12190 or U5Y_RS12175) or U5Y_RS10180

5. Nitrate reductase (Ubiquinol-8), EC 1.7.99.4
   2 H+ [cytosol] + Nitrate [cytosol] + Ubiquinol-8 [cytosol] -> H2O [cytosol] + 2 H+ [extracellular space] + Nitrite [cytosol] + Ubiquinone-8 [cytosol]
   Genes: 1158472.3.511_3.peg or 1158472.3.512_4.peg or 1158472.3.513_2.peg or 1158472.3.514_1.peg

6. Cytochrome oxidase, proton pump (Menaquinol), EC 1.10.3.12
   4 H+ [cytosol] + Menaquinol 8 [cytosol] + 0.5 O2 [cytosol] -> H2O [cytosol] + 4 H+ [extracellular space] + Menaquinone 8 [cytosol]
   Genes: 1158472.3.1749_10.peg or 1158472.3.1750_9.peg or 1158472.3.1751_11.peg or 1158472.3.1752_12.peg

7. NADH dehydrogenase (menaquinone-8 & 0 protons), EC 1.6.5.3
   H+ + Menaquinone 8 + NADH -> Menaquinol 8 + NAD+  (cytosol)
   Genes: (U5Y_RS12190 or U5Y_RS12175) or U5Y_RS10180

8. cytochrome oxidase bd (menaquinol-8: 2 protons), EC 1.10.3.12
   2 H+ [cytosol] + Menaquinol 8 [cytosol] + 0.5 O2 [cytosol] -> H2O [cytosol] + 2 H+ [extracellular space] + Menaquinone 8 [cytosol]
   Genes: 1158472.3.1777.peg or 1158472.3.1778.peg

9. bio1
   0.0079397 10-Formyltetrahydrofolate + 0.0079397 2-Demethylmenaquinone 8 + 0.0079397 5-Methyltetrahydrofolate + 0.0079397 acyl carrier protein + 0.0018061 Peptidoglycan polymer (n subunits) + 0.0079397 Adenosylcobalamin + 0.0018061 Anteisoheptadecanoyllipoteichoic acid (n=24), linked, unsubstituted + 0.0018061 Anteisoheptadecanoyllipoteichoic acid (n=24), linked, N-acetyl-D-glucosamine + 0.0018061 Anteisoheptadecanoyllipoteichoic acid (n=24), linked, D-alanine substituted + 0.0018061 Anteisoheptadecanoyllipoteichoic acid (n=24), linked, glucose substituted + 0.26756 L-alanine + 0.0079397 S-Adenosyl-L-methionine + 0.1934 L-arginine + 0.14833 L-asparagine + 0.14833 L-aspartate + 41.2914 ATP + 0.0079397 calcium(2+) + 0.0079397 Chloride + 0.0085871 cardiolipin (tetraoctadecanoyl, n-C18:0) + 0.0085871 cardiolipin (14-methyl-hexadecanoyl, anteiso-C17) + 0.0085871 cardiolipin (15-methyl-hexadecanoyl, iso-C17) + 0.0079397 CoA + 0.0079397 Co2+ + 0.026124 CTP + 0.0079397 Cu2+ + 0.056954 L-cysteine + 0.017928 dATP + 0.0089504 dCTP + 0.0089504 dGTP + DNA replication + 0.017928 dTTP + 0.0079397 FAD + 0.0079397 Fe2+ + 0.0079397 Fe3+ + 0.261 L-glutamine + 0.261 L-glutamate + 0.40933 Glycine + 0.0018061 glycerol teichoic acid (n=45), linked, unsubstituted + 0.0018061 glycerol teichoic acid (n=45), linked, D-ala substituted + 0.0018061 glycerol teichoic acid (n=45), linked, glucose substituted + 0.0079397 Reduced glutathione + 0.042403 GTP + 41.257 H+ + 0.081948 L-histidine + 0.0018061 Isoheptadecanoyllipoteichoic acid (n=24), linked, unsubstituted + 0.0018061 Isoheptadecanoyllipoteichoic acid (n=24), linked, N-acetyl-D-glucosamine + 0.0018061 Isoheptadecanoyllipoteichoic acid (n=24), linked, D-alanine substituted + 0.0018061 Isoheptadecanoyllipoteichoic acid (n=24), linked, glucose substituted + 0.27043 L-isoleucine + 0.0079397 potassium + 0.34746 L-leucine + 0.3237 L-lysine + 0.1135 L-methionine + 0.0079397 magnesium + 0.0079397 Mn2+ + 0.0079397 Menaquinone 8 + 0.0079397 NAD+ + 0.0079397 NADP+ + 0.0085871 phosphatidylethanolamine (dioctadecanoyl, n-C18:0) + 0.0085871 Phosphatidylethanolamine (14-methyl-hexadecanoyl, anteiso-C17) + 0.0085871 Phosphatidylethanolamine (15-methyl-hexadecanoyl, iso-C17) + 0.0085871 Phosphatidylglycerol (dioctadecanoyl, n-C18:0) + 0.0085871 Phosphatidylglycerol (14-methyl-hexadecanoyl, anteiso-C17) + 0.0085871 Phosphatidylglycerol (15-methyl-hexadecanoyl, iso-C17) + 0.17619 L-phenylalanine + 0.0079397 Protoheme + 0.16103 L-proline + Protein biosynthesis + 0.0079397 Putrescine + 0.0079397 Pyridoxal 5-phosphate + 0.0079397 Ubiquinone-8 + 0.0079397 Riboflavin + RNA transcription + 0.21675 L-serine + 0.0079397 Siroheme + 0.0079397 sulfate + 0.0079397 Spermidine + 0.0018061 Stearoyllipoteichoic acid (n=24), linked, unsubstituted + 0.0018061 Stearoyllipoteichoic acid (n=24), linked, N-acetyl-D-glucosamine + 0.0018061 Stearoyllipoteichoic acid (n=24), linked, D-alanine substituted + 0.0018061 Stearoyllipoteichoic acid (n=24), linked, glucose substituted + 0.0018061 minor teichoic acid (acetylgalactosamine glucose phosphate, n=30) + 0.001806 teichuronic acid (GlcA + GalNac, 45 repeating unit) + 0.0079397 5,6,7,8-Tetrahydrofolate + 0.0079397 Thiamine diphosphate + 0.18684 L-threonine + 0.054496 L-tryptophan + 0.11104 L-tyrosine + 0.0018061 Undecaprenyl diphosphate + 0.001806 UDP-D-glucuronate + 0.028225 UTP + 0.30772 L-valine + 0.0079397 Zinc -> 0.0072242 Peptidoglycan polymer (n-1 subunits) + 41.257 ADP + 0.0079397 apoprotein + Produced biomass + 0.0079397 Cobinamide + 0.0079397 5,6-Dimethylbenzimidazole + 45.354 H2O + 41.2491 phosphate + 0.1849 Diphosphate  (cytosol)

10. Nitrate reductase (Menaquinol-8), EC 1.7.99.4
   2 H+ [cytosol] + Menaquinol 8 [cytosol] + Nitrate [cytosol] -> H2O [cytosol] + 2 H+ [extracellular space] + Menaquinone 8 [cytosol] + Nitrite [cytosol]
   Genes: 1158472.3.511_3.peg or 1158472.3.512_4.peg or 1158472.3.513_2.peg or 1158472.3.514_1.peg

11. Trimethylamine N-oxide reductase (menaquinol 8), EC 1.6.6.9
   H+ + Menaquinol 8 + Trimethylamine N-oxide -> H2O + Menaquinone 8 + trimethylamine  (cytosol)

12. NADH dehydrogenase (demethylmenaquinone-8 & 0 protons), EC 1.6.5.3
   2-Demethylmenaquinone 8 + H+ + NADH -> 2-Demethylmenaquinol 8 + NAD+  (cytosol)
   Genes: (U5Y_RS12175 or U5Y_RS12190) or U5Y_RS10180

13. Trimethylamine N-oxide reductase (demethylmenaquinol 8), EC 1.6.6.9
   2-Demethylmenaquinol 8 + H+ + Trimethylamine N-oxide -> 2-Demethylmenaquinone 8 + H2O + trimethylamine  (cytosol)

Genes: U5Y_RS05125, U5Y_RS05140, U5Y_RS05145, U5Y_RS05135, U5Y_RS05130, 1158472.3.1749_10.peg, 1158472.3.1750_9.peg, 1158472.3.1751_11.peg, 1158472.3.1752_12.peg, 1158472.3.1777.peg, 1158472.3.1778.peg, U5Y_RS12900, U5Y_RS12190, U5Y_RS12175, U5Y_RS10180, 1158472.3.511_3.peg, 1158472.3.512_4.peg, 1158472.3.513_2.peg, 1158472.3.514_1.peg